HOT1A3_5OrMore_gapfill_model_SEED_model (wosnat/HOT1A3-model): Streptomycin biosynthesis
Organism: an organism or community that the file does not name
6 reactions and 6 genes.
The model file names no subsystems; reactions are grouped by the subsystem or pathway that their identifiers have in BiGG, VMH, KEGG or MetaCyc, so a group may be only a fragment of its pathway.

- ATP + D-Glucose ⇌ ADP + H+ + D-glucose-6-phosphate in the cytosol_0. ATP:D-glucose 6-phosphotransferase (EC 2.7.1.1, 2.7.1.2), encoded by ACZ81_RS11740.
- Glucose-1-phosphate + TTP → PPi + dTDPglucose in the cytosol_0. dTTP:alpha-D-glucose-1-phosphate thymidylyltransferase (EC 2.7.7.24), encoded by ACZ81_RS17055.
- dTDPglucose → H2O + dTDP-4-oxo-6-deoxy-D-glucose in the cytosol_0. dTDPglucose 4,6-hydro-lyase (EC 4.2.1.46), encoded by ACZ81_RS17040.
- dTDP-4-oxo-6-deoxy-D-glucose ⇌ dTDP-4-oxo-L-rhamnose in the cytosol_0. dTDP-4-dehydro-6-deoxy-D-glucose 3,5-epimerase (EC 5.1.3.13), encoded by ACZ81_RS17050.
- NADP + dTDP-rhamnose ⇌ NADPH + H+ + dTDP-4-oxo-L-rhamnose in the cytosol_0. dTDP-6-deoxy-L-mannose:NADP+ 4-oxidoreductase (EC 1.1.1.133), encoded by ACZ81_RS17045.
- H2O + Inositol 3-phosphate → Phosphate + L-Inositol in the cytosol_0. 1D myo Inositol 3 phosphate phosphohydrolase (EC 3.1.3.25), encoded by ACZ81_RS13565.